Generated by homology with MetaCyc database (JunGeng/Microbiota-D3): TCA cycle I (prokaryotic)
Organism: an organism or community that the file does not name
5 reactions and 4 genes.

- (S)-malate ⇌ fumarate + H2O in the system. fumarase;fumarate hydratase;fumarase C;fumarase A;fumarase B (EC 4.2.1.2), encoded by WP_003527627.1.
- acetyl-CoA + oxaloacetate + H2O → citrate + CoA + H+ in the system. citrate synthase (EC 2.3.3.16, 2.3.3.1), encoded by WP_003527536.1.
- citrate ⇌ cis-aconitate + H2O in the system. citrate hydro-lyase;citrate dehydratase;citrate hydro-lyase (cis-aconitate-forming);aconitase;aconitate hydratase;Cytoplasmic aconitate hydratase, encoded by WP_022237331.1.
- cis-aconitate + H2O ⇌ D-threo-isocitrate in the system. D-threo-isocitrate hydro-lyase (cis-aconitate-forming);aconitate hydratase;aconitase, encoded by WP_022237331.1.
- NADP+ + D-threo-isocitrate ⇌ 2-oxoglutarate + CO2 + NADPH in the system. isocitrate dehydrogenase;NADP-dependent isocitrate dehydrogenase;NADP+-dependent isocitrate dehydrogenase (EC 1.1.1.42), encoded by WP_003532477.1.